One subsystem of Path2Models BMID000000140734, a genome-scale metabolic model of Sinorhizobium meliloti (strain AK83): 2 reactions and 1 gene.
The model assigns no subsystems; reactions are grouped by the KEGG pathway of their KEGG reaction, so a group may be only a fragment of its pathway. Arrows are two-way because the pipeline did not curate directions.

1. isochorismate pyruvate-lyase (salicylate-forming), EC 4.2.99.21
   pyruvate + salicylate <-> isochorismate(2-)  (intracellular)
   Genes: Sinme_0200
   KEGG R06602

2. chorismate hydroxymutase, EC 5.4.4.2, 5.4.99.6
   chorismate(2-) <-> isochorismate(2-)  (intracellular)
   KEGG R01717

Subsystem: Biosynthesis of siderophore group nonribosomal peptides